SRR9219861.asm1 (Gibbons-Lab/2021_microbiome_course_data): Starch and sucrose metabolism
Organism: an organism or community that the file does not name
14 reactions and 14 genes.
The model file names no subsystems; reactions are grouped by the subsystem or pathway that their identifiers have in BiGG, VMH, KEGG or MetaCyc, so a group may be only a fragment of its pathway.

1. 6PHBG_2
   Cellobiose 6 phosphate C12H21O14P + H2O -> D-Glucose 6-phosphate + D-Glucose + 2 H+  (cytosol)
   Genes: k141_113_42 or k141_62_55

2. Beta-fructofuranosidase
   H2O + Alpha,alpha'-Trehalose 6-phosphate <-> D-Fructose + D-Glucose 6-phosphate  (cytosol)
   Genes: k141_154_39
   MetaNetX MNXR99591

3. Maltose 6  phosphate glucosidase, EC 3.2.1.122
   H2O + Maltose 6'-phosphate <-> D-Glucose 6-phosphate + D-Glucose  (cytosol)
   Genes: k141_154_39 or k141_62_55
   Rhea 20421, 20422; KEGG R00838, R06115; MetaNetX MNXR101336

4. Beta-glucosidase, EC 3.2.1.21, 3.2.1.74
   Cellobiose + H2O <-> 2 D-Glucose  (cytosol)
   Genes: k141_132_24 or k141_50_17
   KEGG R00306, R06104; MetaNetX MNXR96241

5. Glycogen synthase  ADPGlc   4 units
   4 ADPglucose -> 4 ADP + Glycogen 4 units linear glucan + 4 H+  (cytosol)
   Genes: k141_184_88

6. 1 4 alpha glucan branching enzyme  glyg4n   bglyg4n
   Glycogen 4 units linear glucan -> Branching glycogen 4 units  (cytosol)
   Genes: k141_184_91

7. Glycogen phosphorylase  4 units
   Branching glycogen 4 units + 4 Phosphate -> 4 D-Glucose 1-phosphate  (cytosol)
   Genes: k141_184_87

8. Glycogen debranching enzyme  bglyg4n   glyg4n
   Branching glycogen 4 units -> Glycogen 4 units linear glucan  (cytosol)
   Genes: k141_184_90

9. Glycogen phosphorylase  4 units
   Glycogen 4 units linear glucan + 4 Phosphate -> 4 D-Glucose 1-phosphate  (cytosol)
   Genes: k141_184_87

10. Isoamylase
   Branching glycogen 4 units + H2O -> Maltotetraose  (cytosol)
   Genes: k141_184_90

11. Alpha glucosidase, EC 3.2.1.20
   H2O + Maltose -> 2 D-Glucose  (cytosol)
   Genes: k141_233_12 or k141_242_34
   KEGG R00028; MetaNetX MNXR101350

12. Maltose phosphorylase, EC 2.4.1.8
   Maltose + Phosphate -> Beta D Glucose 1 phosphate + D-Glucose  (cytosol)
   Genes: k141_265_62
   Rhea 21116, 21117; KEGG R01555, R06040; MetaNetX MNXR101717

13. PGMT_2
   Beta D Glucose 1 phosphate -> D-Glucose 6-phosphate  (cytosol)
   Genes: k141_265_63

14. MNXR86162
   Maltose + Phosphate -> H2O + Maltose 6'-phosphate  (cytosol)
   Genes: k141_173_39

Genes: k141_113_42, k141_62_55, k141_132_24, k141_50_17, k141_154_39, k141_184_91, k141_184_87, k141_184_88, k141_184_90, k141_233_12, k141_242_34, k141_265_62, k141_173_39, k141_265_63